Hyaluronan metabolism in Streptococcus pneumoniae SP18 BS74
Subsystem of AGORA2 Streptococcus pneumoniae SP18 BS74, a genome-scale metabolic model of Streptococcus pneumoniae SP18 BS74, version 2.01. It holds 3 reactions.

1. beta-glucuronidase, hyaluronan degradation, EC 3.2.1.31
   Water + hyaluronan -> D-glucuronate + hyaluronan degradation product 1  (extracellular space)

2. beta-N-acetylhexosaminidase, hyaluronan degradation, EC 3.2.1.52
   Water + hyaluronan degradation product 1 -> N-acetyl-D-glucosamine + hyaluronan biosynthesis, precursor 1  (extracellular space)

3. beta-glucuronidase, hyaluronan degradation, EC 3.2.1.31
   2 Water + hyaluronan biosynthesis, precursor 1 -> N-acetyl-D-glucosamine + D-glucuronate  (extracellular space)